One subsystem of Latilactobacillus_curvatus_ELA204092_testmultiplegenomes (TheMEMOLab/SalmonMicrobialGenomeAtlas_SMGA), a genome-scale metabolic model of Latilactobacillus curvatus: 50 reactions and 35 genes.

1. adenine deaminase, EC 3.5.4.2
   Adenine + H2O + H+ → Hypoxanthine + Ammonium  (cytosol)
   Genes: Latilactobacillus_curvatus_ELA204092__testmultiplegenomes.RAST.CDS.640 or Latilactobacillus_curvatus_ELA204092__testmultiplegenomes.RAST.CDS.639

2. Adenylate Kinase, EC 2.7.4.3
   AMP + ATP ⇌ 2 ADP  (cytosol)
   Genes: Latilactobacillus_curvatus_ELA204092__testmultiplegenomes.RAST.CDS.768

3. adenylate kinase (Inorganic triphosphate), EC 2.7.4.3
   AMP + triphosphate(5-) ⇌ ADP + Diphosphate  (cytosol)
   Genes: Latilactobacillus_curvatus_ELA204092__testmultiplegenomes.RAST.CDS.768

4. Adenylate Cyclase, EC 4.6.1.1
   ATP → 3,5-cyclic AMP(1-) + Diphosphate  (cytosol)
   Genes: Latilactobacillus_curvatus_ELA204092__testmultiplegenomes.RAST.CDS.97

5. ADPribose Diphosphatase, EC 3.6.1.13
   ADPribose + H2O → AMP + 2 H+ + alpha-D-Ribose 5-phosphate  (cytosol)
   Genes: Latilactobacillus_curvatus_ELA204092__testmultiplegenomes.RAST.CDS.870

6. 3, 5-Bisphosphate Nucleotidase, EC 3.1.3.7, 3.1.3.97
   H2O + adenosine 3,5-bismonophosphate(4-) → AMP + phosphate  (cytosol)

7. CTP Synthase (NH3), EC 6.3.4.2
   ATP + Ammonium + UTP → ADP + CTP + 2 H+ + phosphate  (cytosol)
   Genes: Latilactobacillus_curvatus_ELA204092__testmultiplegenomes.RAST.CDS.1429

8. ribonucleoside-triphosphate reductase (CTP), EC 1.17.4.2
   CTP + Reduced thioredoxin → dCTP + H2O + Oxidized thioredoxin  (cytosol)
   Genes: Latilactobacillus_curvatus_ELA204092__testmultiplegenomes.RAST.CDS.81

9. Cytidine hydrolase, EC 3.2.2.3, 3.2.2.8
   Cytidine + H2O → cytosine + D-ribose  (cytosol)
   Genes: Latilactobacillus_curvatus_ELA204092__testmultiplegenomes.RAST.CDS.1111

10. ATPcytidine 5-Phosphotransferase, EC 2.7.1.213, 2.7.1.48
   ATP + Cytidine → ADP + CMP + H+  (cytosol)
   Genes: Latilactobacillus_curvatus_ELA204092__testmultiplegenomes.RAST.CDS.165

11. cytidine kinase (GTP), EC 2.7.1.213, 2.7.1.48
   Cytidine + GTP → CMP + GDP + H+  (cytosol)
   Genes: Latilactobacillus_curvatus_ELA204092__testmultiplegenomes.RAST.CDS.165

12. ITPcytidine 5-phosphotransferase
   Cytidine + ITP(3-) → CMP + H+ + IDP(3-)  (cytosol)
   Genes: Latilactobacillus_curvatus_ELA204092__testmultiplegenomes.RAST.CDS.165

13. UTPcytidine 5-phosphotransferase
   Cytidine + UTP → CMP + H+ + UDP  (cytosol)
   Genes: Latilactobacillus_curvatus_ELA204092__testmultiplegenomes.RAST.CDS.165

14. Cytidylate Kinase (CMP), EC 2.7.4.14, 2.7.4.25
   ATP + CMP ⇌ ADP + CDP  (cytosol)
   Genes: Latilactobacillus_curvatus_ELA204092__testmultiplegenomes.RAST.CDS.282

15. Ribonucleoside-Diphosphate Reductase (CDP), EC 1.17.4.1
   CDP + Reduced thioredoxin → dCDP + H2O + Oxidized thioredoxin  (cytosol)
   Genes: Latilactobacillus_curvatus_ELA204092__testmultiplegenomes.RAST.CDS.972 and Latilactobacillus_curvatus_ELA204092__testmultiplegenomes.RAST.CDS.207 and Latilactobacillus_curvatus_ELA204092__testmultiplegenomes.RAST.CDS.206

16. Cytidylate Kinase (dCMP), EC 2.7.4.13, 2.7.4.14, 2.7.4.25
   ATP + dCMP ⇌ ADP + dCDP  (cytosol)
   Genes: Latilactobacillus_curvatus_ELA204092__testmultiplegenomes.RAST.CDS.282

17. Deoxyadenosine Kinase, EC 2.7.1.145, 2.7.1.74, 2.7.1.76
   ATP + 2-deoxyadenosine → ADP + dAMP(2-) + H+  (cytosol)
   Genes: Latilactobacillus_curvatus_ELA204092__testmultiplegenomes.RAST.CDS.873 and Latilactobacillus_curvatus_ELA204092__testmultiplegenomes.RAST.CDS.873

18. ATP:AMP Phosphotransferase Ec:2.7.4.11
   ATP + dAMP(2-) ⇌ ADP + dADP  (cytosol)
   Genes: Latilactobacillus_curvatus_ELA204092__testmultiplegenomes.RAST.CDS.768

19. guanylate kinase (GMPdATP), EC 2.7.4.8
   dATP + GMP ⇌ dADP + GDP  (cytosol)
   Genes: Latilactobacillus_curvatus_ELA204092__testmultiplegenomes.RAST.CDS.1796 or Latilactobacillus_curvatus_ELA204092__testmultiplegenomes.RAST.CDS.1494

20. Deoxyuridine Kinase (ATP:Deoxyuridine), EC 2.7.1.145, 2.7.1.21
   ATP + Deoxyuridine → ADP + dUMP + H+  (cytosol)
   Genes: Latilactobacillus_curvatus_ELA204092__testmultiplegenomes.RAST.CDS.517

21. Thymidylate Synthase, EC 2.1.1.45
   dUMP + 5,10-Methylenetetrahydrofolate → 7,8-Dihydrofolate + dTMP  (cytosol)
   Genes: Latilactobacillus_curvatus_ELA204092__testmultiplegenomes.RAST.CDS.268

22. DTMP Kinase, EC 2.7.4.12, 2.7.4.13, 2.7.4.9
   ATP + dTMP → ADP + dTDP  (cytosol)
   Genes: Latilactobacillus_curvatus_ELA204092__testmultiplegenomes.RAST.CDS.625

23. Nucleoside-Diphosphate Kinase (ATP:dTDP), EC 2.7.4.6
   ATP + dTDP ⇌ ADP + dTTP  (cytosol)

24. ATP:dUMP Phosphotransferase
   ATP + dUMP ⇌ ADP + dUDP  (cytosol)
   Genes: Latilactobacillus_curvatus_ELA204092__testmultiplegenomes.RAST.CDS.625

25. Guanosine ribohydrolase, EC 3.2.2.1, 3.2.2.8
   Guanosine + H2O → Guanine + D-ribose  (cytosol)
   Genes: Latilactobacillus_curvatus_ELA204092__testmultiplegenomes.RAST.CDS.1098 or Latilactobacillus_curvatus_ELA204092__testmultiplegenomes.RAST.CDS.340

26. Inosine hydrolase, EC 3.2.2.1, 3.2.2.2, 3.2.2.8
   H2O + Inosine → Hypoxanthine + D-ribose  (cytosol)
   Genes: Latilactobacillus_curvatus_ELA204092__testmultiplegenomes.RAST.CDS.1111 or (Latilactobacillus_curvatus_ELA204092__testmultiplegenomes.RAST.CDS.1098 or Latilactobacillus_curvatus_ELA204092__testmultiplegenomes.RAST.CDS.340)

27. nucleoside-triphosphatase (GTP), EC 3.6.1.15, 3.6.1.5, 3.6.5.1
   GTP + H2O → GDP + H+ + phosphate  (cytosol)
   Genes: Latilactobacillus_curvatus_ELA204092__testmultiplegenomes.RAST.CDS.745 or Latilactobacillus_curvatus_ELA204092__testmultiplegenomes.RAST.CDS.1486

28. Nucleoside Triphosphate Pyrophosphorylase (dITP), EC 3.6.1.-, 3.6.1.66
   dITP(4-) + H2O → 2-deoxyinosine 5-phosphate(2-) + H+ + Diphosphate  (cytosol)
   Genes: Latilactobacillus_curvatus_ELA204092__testmultiplegenomes.RAST.CDS.485

29. 5-Nucleotidase (DIMP)
   2-deoxyinosine 5-phosphate(2-) + H2O → Deoxyinosine + phosphate  (cytosol)
   Genes: Latilactobacillus_curvatus_ELA204092__testmultiplegenomes.RAST.CDS.356

30. Nucleoside Triphosphate Pyrophosphorylase (XTP), EC 3.6.1.-, 3.6.1.66
   H2O + XTP → H+ + Diphosphate + Xanthosine 5-phosphate  (cytosol)
   Genes: Latilactobacillus_curvatus_ELA204092__testmultiplegenomes.RAST.CDS.485

31. GMP Synthase, EC 6.3.5.2
   ATP + L-glutamine + H2O + Xanthosine 5-phosphate → AMP + L-glutamate + GMP + 2 H+ + Diphosphate  (cytosol)
   Genes: Latilactobacillus_curvatus_ELA204092__testmultiplegenomes.RAST.CDS.1854 or Latilactobacillus_curvatus_ELA204092__testmultiplegenomes.RAST.CDS.1854

32. Guanylate Kinase (GMP:ATP), EC 2.7.4.8
   ATP + GMP ⇌ ADP + GDP  (cytosol)
   Genes: Latilactobacillus_curvatus_ELA204092__testmultiplegenomes.RAST.CDS.1796 or Latilactobacillus_curvatus_ELA204092__testmultiplegenomes.RAST.CDS.1494

33. GMP Reductase, EC 1.7.1.7
   GMP + 2 H+ + NADPH → IMP + NADP+ + Ammonium  (cytosol)
   Genes: Latilactobacillus_curvatus_ELA204092__testmultiplegenomes.RAST.CDS.401

34. Adenylosuccinate Synthase, EC 6.3.4.4
   L-aspartate + GTP + IMP → N6-(1,2-Dicarboxyethyl)-AMP + GDP + 2 H+ + phosphate  (cytosol)
   Genes: Latilactobacillus_curvatus_ELA204092__testmultiplegenomes.RAST.CDS.1018

35. IMP Dehydrogenase, EC 1.1.1.205
   H2O + IMP + NAD+ → H+ + NADH + Xanthosine 5-phosphate  (cytosol)
   Genes: Latilactobacillus_curvatus_ELA204092__testmultiplegenomes.RAST.CDS.487 or Latilactobacillus_curvatus_ELA204092__testmultiplegenomes.RAST.CDS.1092

36. Nucleoside Triphosphate Pyrophosphorylase (ITP), EC 3.6.1.-, 3.6.1.8, 3.6.1.9
   H2O + ITP(3-) → H+ + IMP + Diphosphate  (cytosol)
   Genes: Latilactobacillus_curvatus_ELA204092__testmultiplegenomes.RAST.CDS.485

37. guanosine-3,5-bis(diphosphate) 3-diphosphatase, EC 3.1.7.2
   H2O + Guanosine 3,5-bis(diphosphate) → GDP + Diphosphate  (cytosol)
   Genes: Latilactobacillus_curvatus_ELA204092__testmultiplegenomes.RAST.CDS.1551

38. Ribonucleoside-Diphosphate Reductase (ADP), EC 1.17.4.1
   ADP + Reduced thioredoxin → dADP + H2O + Oxidized thioredoxin  (cytosol)
   Genes: Latilactobacillus_curvatus_ELA204092__testmultiplegenomes.RAST.CDS.972 and Latilactobacillus_curvatus_ELA204092__testmultiplegenomes.RAST.CDS.206 and Latilactobacillus_curvatus_ELA204092__testmultiplegenomes.RAST.CDS.207

39. Ribonucleoside-Diphosphate Reductase (GDP), EC 1.17.4.1
   GDP + Reduced thioredoxin → dGDP + H2O + Oxidized thioredoxin  (cytosol)
   Genes: (Latilactobacillus_curvatus_ELA204092__testmultiplegenomes.RAST.CDS.972 and Latilactobacillus_curvatus_ELA204092__testmultiplegenomes.RAST.CDS.207 and Latilactobacillus_curvatus_ELA204092__testmultiplegenomes.RAST.CDS.206) or (Latilactobacillus_curvatus_ELA204092__testmultiplegenomes.RAST.CDS.1681 or Latilactobacillus_curvatus_ELA204092__testmultiplegenomes.RAST.CDS.477 or Latilactobacillus_curvatus_ELA204092__testmultiplegenomes.RAST.CDS.1910)

40. Deoxyguanylate Kinase (dGMP:ATP), EC 2.7.4.12, 2.7.4.13, 2.7.4.8
   ATP + dGMP ⇌ ADP + dGDP  (cytosol)
   Genes: Latilactobacillus_curvatus_ELA204092__testmultiplegenomes.RAST.CDS.1796 or Latilactobacillus_curvatus_ELA204092__testmultiplegenomes.RAST.CDS.1494

41. Ribonucleoside-Diphosphate Reductase (UDP), EC 1.17.4.1
   Reduced thioredoxin + UDP → dUDP + H2O + Oxidized thioredoxin  (cytosol)
   Genes: Latilactobacillus_curvatus_ELA204092__testmultiplegenomes.RAST.CDS.206 and Latilactobacillus_curvatus_ELA204092__testmultiplegenomes.RAST.CDS.207 and Latilactobacillus_curvatus_ELA204092__testmultiplegenomes.RAST.CDS.972

42. ribonucleoside-triphosphate reductase (ATP), EC 1.17.4.2
   ATP + Reduced thioredoxin → dATP + H2O + Oxidized thioredoxin  (cytosol)
   Genes: Latilactobacillus_curvatus_ELA204092__testmultiplegenomes.RAST.CDS.81

43. ribonucleoside-triphosphate reductase (GTP), EC 1.17.4.2
   GTP + Reduced thioredoxin → dGTP + H2O + Oxidized thioredoxin  (cytosol)
   Genes: Latilactobacillus_curvatus_ELA204092__testmultiplegenomes.RAST.CDS.81

44. ribonucleoside-triphosphate reductase (UTP), EC 1.17.4.2
   Reduced thioredoxin + UTP → dUTP + H2O + Oxidized thioredoxin  (cytosol)
   Genes: Latilactobacillus_curvatus_ELA204092__testmultiplegenomes.RAST.CDS.81

45. Thymidine Kinase (ATP:Thymidine), EC 2.7.1.145, 2.7.1.21
   ATP + Thymidine → ADP + dTMP + H+  (cytosol)
   Genes: Latilactobacillus_curvatus_ELA204092__testmultiplegenomes.RAST.CDS.517

46. UMP Kinase, EC 2.7.4.14, 2.7.4.22, 2.7.4.4
   ATP + UMP ⇌ ADP + UDP  (cytosol)
   Genes: Latilactobacillus_curvatus_ELA204092__testmultiplegenomes.RAST.CDS.1219

47. Uridine hydrolase, EC 3.2.2.3
   H2O + Uridine → D-ribose + uracil  (cytosol)
   Genes: Latilactobacillus_curvatus_ELA204092__testmultiplegenomes.RAST.CDS.1111

48. Xanthosine hydrolase, EC 3.2.2.1
   H2O + xanthosine → D-ribose + Xanthine  (cytosol)
   Genes: Latilactobacillus_curvatus_ELA204092__testmultiplegenomes.RAST.CDS.340 or Latilactobacillus_curvatus_ELA204092__testmultiplegenomes.RAST.CDS.1098

49. 5-Nucleotidase (dGMP), EC 3.1.3.5, 3.1.3.89
   dGMP + H2O → Deoxyguanosine + phosphate  (cytosol)
   Genes: Latilactobacillus_curvatus_ELA204092__testmultiplegenomes.RAST.CDS.356

50. ATP:Deoxyguanosine 5-Phosphotransferase
   ATP + Deoxyguanosine → ADP + dGMP + H+  (cytosol)
   Genes: Latilactobacillus_curvatus_ELA204092__testmultiplegenomes.RAST.CDS.873 and Latilactobacillus_curvatus_ELA204092__testmultiplegenomes.RAST.CDS.873

Genes: Latilactobacillus_curvatus_ELA204092__testmultiplegenomes.RAST.CDS.640, Latilactobacillus_curvatus_ELA204092__testmultiplegenomes.RAST.CDS.639, Latilactobacillus_curvatus_ELA204092__testmultiplegenomes.RAST.CDS.768, Latilactobacillus_curvatus_ELA204092__testmultiplegenomes.RAST.CDS.97, Latilactobacillus_curvatus_ELA204092__testmultiplegenomes.RAST.CDS.870, Latilactobacillus_curvatus_ELA204092__testmultiplegenomes.RAST.CDS.1018, Latilactobacillus_curvatus_ELA204092__testmultiplegenomes.RAST.CDS.1429, Latilactobacillus_curvatus_ELA204092__testmultiplegenomes.RAST.CDS.1111, Latilactobacillus_curvatus_ELA204092__testmultiplegenomes.RAST.CDS.165, Latilactobacillus_curvatus_ELA204092__testmultiplegenomes.RAST.CDS.282, Latilactobacillus_curvatus_ELA204092__testmultiplegenomes.RAST.CDS.873, Latilactobacillus_curvatus_ELA204092__testmultiplegenomes.RAST.CDS.1796, Latilactobacillus_curvatus_ELA204092__testmultiplegenomes.RAST.CDS.1494, Latilactobacillus_curvatus_ELA204092__testmultiplegenomes.RAST.CDS.625, Latilactobacillus_curvatus_ELA204092__testmultiplegenomes.RAST.CDS.517, Latilactobacillus_curvatus_ELA204092__testmultiplegenomes.RAST.CDS.401, Latilactobacillus_curvatus_ELA204092__testmultiplegenomes.RAST.CDS.1854, Latilactobacillus_curvatus_ELA204092__testmultiplegenomes.RAST.CDS.1098, Latilactobacillus_curvatus_ELA204092__testmultiplegenomes.RAST.CDS.340, Latilactobacillus_curvatus_ELA204092__testmultiplegenomes.RAST.CDS.487, Latilactobacillus_curvatus_ELA204092__testmultiplegenomes.RAST.CDS.1092, Latilactobacillus_curvatus_ELA204092__testmultiplegenomes.RAST.CDS.356, Latilactobacillus_curvatus_ELA204092__testmultiplegenomes.RAST.CDS.745, Latilactobacillus_curvatus_ELA204092__testmultiplegenomes.RAST.CDS.1486, Latilactobacillus_curvatus_ELA204092__testmultiplegenomes.RAST.CDS.485, Latilactobacillus_curvatus_ELA204092__testmultiplegenomes.RAST.CDS.1551, Latilactobacillus_curvatus_ELA204092__testmultiplegenomes.RAST.CDS.972, Latilactobacillus_curvatus_ELA204092__testmultiplegenomes.RAST.CDS.206, Latilactobacillus_curvatus_ELA204092__testmultiplegenomes.RAST.CDS.207, Latilactobacillus_curvatus_ELA204092__testmultiplegenomes.RAST.CDS.1681, Latilactobacillus_curvatus_ELA204092__testmultiplegenomes.RAST.CDS.477, Latilactobacillus_curvatus_ELA204092__testmultiplegenomes.RAST.CDS.1910, Latilactobacillus_curvatus_ELA204092__testmultiplegenomes.RAST.CDS.81, Latilactobacillus_curvatus_ELA204092__testmultiplegenomes.RAST.CDS.268, Latilactobacillus_curvatus_ELA204092__testmultiplegenomes.RAST.CDS.1219

Subsystem: Nucleotide interconversion